Valine, leucine and isoleucine degradation in Furfurilactobacillus rossiae DSM 15814
Subsystem of Lactobacillus rossiae DSM 15814 (Tjmoutinho/Lactobacillus), a genome-scale metabolic model of Furfurilactobacillus rossiae DSM 15814. It holds 4 reactions and 2 genes.
The model file names no subsystems; reactions are grouped by the subsystem or pathway that their identifiers have in BiGG, VMH, KEGG or MetaCyc, so a group may be only a fragment of its pathway.

1. (2S,3S)-3-hydroxy-2-methylbutanoyl-CoA:NAD+ oxidoreductase, EC 1.1.1.178, 1.1.1.35
   NAD + 2-methyl-3-hydroxy-butyryl-CoA <-> NADH + H+ + 2-Methylacetoacetyl-CoA  (cytosol)
   Genes: 1114972_._5_._peg_._1051 or 1114972_._5_._peg_._1051

2. acetyl-CoA:propanoyl-CoA 2-C-acetyltransferase, EC 2.3.1.16, 2.3.1.9
   Acetyl-CoA + Propionyl-CoA <-> CoA + 2-Methylacetoacetyl-CoA  (cytosol)
   Genes: 1114972_._5_._peg_._1625

3. L-leucine:NAD+ oxidoreductase(deaminating), EC 1.4.1.9
   H2O + NAD + L-Leucine -> NADH + NH3 + H+ + 4MOP  (cytosol)

4. (2S,3S)-3-Hydroxy-2-methylbutanoyl-CoA hydro-liase, EC 4.2.1.17
   2-methyl-3-hydroxy-butyryl-CoA -> H2O + Tiglyl-CoA  (cytosol)

Genes: 1114972_._5_._peg_._1051, 1114972_._5_._peg_._1625